One subsystem of 154046.0 (lanl/friendlyNets), a genome-scale metabolic model of Hungatella hathewayi: 8 reactions and 11 genes.
The model file names no subsystems; reactions are grouped by the subsystem or pathway that their identifiers have in BiGG, VMH, KEGG or MetaCyc, so a group may be only a fragment of its pathway.

reaction | equation | compartment | EC | gene rule | PMID
(R)-Glycerate:NAD+ oxidoreductase | NAD + Glycerate ⇌ Tartronate semialdehyde + NADH + H+ | cytosol | 1.1.1.60 | NQ487_RS28155 [WP_006771005.1] | -
(R)-Glycerate:NADP+ oxidoreductase | NADP + Glycerate ⇌ NADPH + H+ + Tartronate semialdehyde | cytosol | 1.1.1.60 | NQ487_RS28155 [WP_006771005.1] | -
(R,R)-tartrate hydro-lyase (oxaloacetate-forming) | Tartrate → H2O + Oxaloacetate | cytosol | 4.2.1.32 | NQ487_RS28335 [WP_006774374.1] or NQ487_RS00065 [WP_006772654.1] or NQ487_RS00070 [WP_006772655.1] | -
hydrogen-peroxide:hydrogen-peroxide oxidoreductase | 2 H2O + O2 → 2 H2O2 | cytosol | 1.11.1.21, 1.11.1.6 | NQ487_RS14280 [WP_155560679.1] | -
4-hydroxy-2-oxoglutarate glyoxylate-lyase (pyruvate-forming) | 4-Hydroxy-2-oxoglutarate ⇌ Pyruvate + Glyoxalate | cytosol | 4.1.3.16, 4.1.3.42 | (NQ487_RS18745 [WP_006776141.1] or NQ487_RS25370 [WP_039891532.1] or NQ487_RS04790 [WP_006770790.1]) and (NQ487_RS18745 [WP_006776141.1] or NQ487_RS25370 [WP_039891532.1] or NQ487_RS04790 [WP_006770790.1]) | -
Glycolate:NADP+ oxidoreductase | Glycolate + NADP ⇌ Glyoxalate + NADPH + H+ | cytosol | 1.1.1.26, 1.1.1.79 | NQ487_RS23280 [WP_022033491.1] or NQ487_RS23280 [WP_022033491.1] | -
Glycolate:NAD+ oxidoreductase | NAD + Glycolate ⇌ NADH + Glyoxalate + H+ | cytosol | 1.1.1.26, 1.1.1.29, 1.1.99.14 | NQ487_RS23280 [WP_022033491.1] | -
2-Phosphoglycolate phosphohydrolase | 2-Phosphoglycolate + H2O → Phosphate + Glycolate | cytosol | 3.1.3.18 | NQ487_RS12185 [WP_006774081.1] or NQ487_RS15960 [WP_039892634.1] | -

Genes: NQ487_RS28155, NQ487_RS28335, NQ487_RS00065, NQ487_RS00070, NQ487_RS23280, NQ487_RS14280, NQ487_RS18745, NQ487_RS25370, NQ487_RS04790, NQ487_RS12185, NQ487_RS15960

Subsystem: Glyoxylate and dicarboxylate metabolism